A KEGG organism pathway
Organism: Lacticaseibacillus paracasei LC2W (Prokaryotes > Bacteria > Bacilli > Lacticaseibacillus)
The steps and any description are KEGG's general ones. This genome's genes are matched to them by orthology.

Genes:
secY (LC2W_2643): Protein translocase subunit secY [K03076]
secE (LC2W_2454): Preprotein translocase, SecE subunit [K03073]
LC2W_1124: Preprotein translocase subunit SecG [K03075]
LC2W_0850: Protein translocase [K03210]
LC2W_2853: Protein translocase subunit yajC [K03210]
LC2W_1852: Membrane protein oxaA 2 [K03217]
yidC (LC2W_3131): Membrane protein oxaA 1 [K03217]
LC2W_1029: Protein translocase subunit secA [K03070; EC 7.4.2.8]
ffh (LC2W_1773): Signal recognition particle protein [K03106; EC 3.6.5.4]
LC2W_1777: Signal recognition particle-docking protein FtsY [K03110]
lepB (LC2W_0243): Signal peptidase I [K03100; EC 3.4.21.89]
lspA (LC2W_1630): Lipoprotein signal peptidase [K03101; EC 3.4.23.36]

The pathway described above: Protein export - Lacticaseibacillus paracasei LC2W
KEGG pathway lce03060
Class: Genetic Information Processing > Folding, sorting and degradation
